xanthine and xanthosine salvage in Limosilactobacillus reuteri
Subsystem of I49 (AGStecher/OMM12-Resource), a genome-scale metabolic model of Limosilactobacillus reuteri. It holds 13 reactions and 4 genes.

reaction | equation | compartment | EC | gene rule | PMID
rxn01138_c0: Adenosine:phosphate alpha-D-ribosyltransferase | Phosphate + Adenosine <-> Adenine + Ribose 1-phosphate | cytosol | 2.4.2.1 | QQR15475_1 | -
rxn01859_c0: Deoxyadenosine:orthophosphate ribosyltransferase | Phosphate + Deoxyadenosine <-> Adenine + deoxyribose-1-phosphate | cytosol | 2.4.2.1 | QQR15475_1 | -
rxn01446_c0: Deoxyguanosine:orthophosphate ribosyltransferase | Phosphate + Deoxyguanosine <-> Guanine + deoxyribose-1-phosphate | cytosol | 2.4.2.2, 2.4.2.4 | QQR15475_1 or QQR15476_1 | -
rxn00915_c0: GMP:diphosphate 5-phospho-alpha-D-ribosyltransferase | PRPP + Guanine -> PPi + H+ + GMP | cytosol | 2.4.2.7 | QQR14285_1 or QQR14934_1 | -
rxn01548_c0: guanosine:phosphate alpha-D-ribosyltransferase | Phosphate + Guanosine <-> Ribose 1-phosphate + Guanine | cytosol | 2.4.2.1 | QQR15475_1 | -
rxn01358_c0: inosine:phosphate alpha-D-ribosyltransferase | Phosphate + Inosine <-> Ribose 1-phosphate + HYXN | cytosol | 2.4.2.1 | QQR15475_1 | -
rxn01985_c0: Deoxyinosine:orthophosphate ribosyltransferase | Phosphate + Deoxyinosine <-> deoxyribose-1-phosphate + HYXN | cytosol | 2.4.2.2, 2.4.2.4 | QQR15475_1 or QQR15476_1 | -
rxn01799_c0: deoxyuridine:orthophosphate 2-deoxy-D-ribosyltransferase | Phosphate + Deoxyuridine <-> Uracil + deoxyribose-1-phosphate | cytosol | 2.4.2.2, 2.4.2.4 | QQR15475_1 or QQR15476_1 | -
rxn01684_c0: purine-nucleoside:phosphate ribosyltransferase | Phosphate + Nebularine <-> Ribose 1-phosphate + Purine | cytosol | 2.4.2.1 | QQR15475_1 | -
rxn01646_c0: N-Ribosylnicotinamide:orthophosphate ribosyltransferase | Phosphate + N-Ribosylnicotinamide -> H+ + Ribose 1-phosphate + Nicotinamide | cytosol | 2.4.2.1 | QQR15475_1 | -
rxn01647_c0: Nicotinate D-ribonucleoside:orthophosphate ribosyltransferase | Phosphate + Nicotinate D-ribonucleoside -> H+ + Ribose 1-phosphate + Niacin | cytosol | 2.4.2.1 | QQR15475_1 | -
rxn01649_c0: Xanthosine:orthophosphate ribosyltransferase | Phosphate + Xanthosine -> Ribose 1-phosphate + XAN | cytosol | 2.4.2.1 | QQR15475_1 | -
rxn01544_c0: XMP:pyrophosphate phosphoribosyltransferase | PRPP + XAN -> PPi + H+ + XMP | cytosol | 2.4.2.22 | QQR14285_1 | -

Genes: QQR14285_1, QQR14934_1, QQR15475_1, QQR15476_1